One subsystem of AAA278O22Balanced (celawson87/reverseEcology), a genome-scale metabolic model of an organism or community that the file does not name: 4 reactions and 3 genes.

1. (S)-Dihydroorotate:oxygen oxidoreductase, EC 1.3.3.1, 1.3.99.11
   O2 + S-Dihydroorotate -> H2O2 + Orotate  (cytoplasm)
   Genes: kb|g.236177.CDS.890 and kb|g.236177.CDS.889

2. dihydoorotic acid dehydrogenase (quinone8), EC 1.3.3.1
   Ubiquinone-8 + S-Dihydroorotate -> Ubiquinol-8 + Orotate  (cytoplasm)
   Genes: kb|g.236177.CDS.890 and kb|g.236177.CDS.889

3. Orotidine-5'-phosphate:pyrophosphate phosphoribosyltransferase, EC 2.4.2.10
   PPi + Orotidylic acid -> PRPP + Orotate  (cytoplasm)
   Genes: kb|g.236177.CDS.466

4. dihydroorotic acid (menaquinone-8), EC 1.3.3.1
   Menaquinone 8 + S-Dihydroorotate -> Menaquinol 8 + Orotate  (cytoplasm)
   Genes: kb|g.236177.CDS.890 and kb|g.236177.CDS.889

Genes: kb|g.236177.CDS.890, kb|g.236177.CDS.889, kb|g.236177.CDS.466

Subsystem: De Novo Pyrimidine Synthesis|YgfZ